SRR9221938.asm1 (Gibbons-Lab/2021_microbiome_course_data): Lipids
Organism: an organism or community that the file does not name
11 reactions and 12 genes.
The model file names no subsystems; reactions are grouped by the subsystem or pathway that their identifiers have in BiGG, VMH, KEGG or MetaCyc, so a group may be only a fragment of its pathway.

1. Acetyl CoA C acyltransferase  decanoyl CoA (ACACT5r_1), EC 2.3.1.16
   Acetyl-CoA + Decanoyl CoA <=> 3-Oxododecanoyl-CoA + CoA  (cytosol)
   Genes: k141_233_8

2. Acetyl CoA C acyltransferase  dodecanoyl CoA (ACACT6r_1)
   Acetyl-CoA + Dodecanoyl CoA n C120CoA <=> 3-Oxotetradecanoyl-CoA + CoA  (cytosol)
   Genes: k141_233_8

3. Acyl CoA dehydrogenase  2 methylbutnoyl CoA (ACOAD20), EC 1.3.99.2
   2 2-Methylbutanoyl-CoA + O2 => 2 Trans-2-Methylbut-2-enoyl-CoA + 2 H2O  (cytosol)
   Genes: k141_178_35 or k141_195_36

4. Acyl CoA dehydrogenase  decanoyl CoA (ACOAD4_1), EC 1.3.99.3
   Decanoyl CoA + NAD+ <=> Trans-Dec-2-enoyl-CoA + H+ + NADH  (cytosol)
   Genes: k141_178_35

5. Acyl CoA dehydrogenase  dodecanoyl CoA (ACOAD5_1)
   Dodecanoyl CoA n C120CoA + NAD+ <=> H+ + NADH + Trans Dodec 2 enoyl CoA  (cytosol)
   Genes: k141_178_35

6. 3 hydroxyacyl CoA dehydratase  3 hydroxydodecanoyl CoA (ECOAH5_1), EC 4.2.1.17, 4.2.1.74
   (S)-3-Hydroxydodecanoyl-CoA <=> H2O + Trans Dodec 2 enoyl CoA  (cytosol)
   Genes: k141_195_38

7. Acyl-CoA dehydrogenase (hexadecanoyl-CoA) (ACOAD7)
   NAD+ + Palmitoyl-CoA (n-C16:0CoA) <=> H+ + Trans-Hexadec-2-enoyl-CoA + NADH  (cytosol)
   Genes: k141_178_35

8. 3 hydroxyacyl CoA dehydrogenase  acetoacetyl CoA (HACD1_1), EC 1.1.1.35
   Acetoacetyl-CoA + H+ + NADH <=> S 3 Hydroxybutyryl CoA + NAD+  (cytosol)
   Genes: k141_195_37 or k141_221_12

9. 3 hydroxyacyl CoA dehydratase  3 hydroxybutanoyl CoA (ECOAH1_1), EC 4.2.1.150, 4.2.1.17, 4.2.1.55
   S 3 Hydroxybutyryl CoA <=> Crotonoyl-CoA + H2O  (cytosol)
   Genes: k141_195_38

10. 3 hydroxyacyl CoA dehydrogenase (HACOADr)
   3-Hydroxy-2-methylpropanoate + NAD+ => H+ + S Methylmalonate semialdehyde + NADH  (cytosol)
   Genes: k141_221_12

11. B-ketoacyl synthetase (n-C14:0) (KAS2), EC 2.3.1.41
   Acetyl-CoA + 17 H+ + 6 Malonyl CoA + 12 NADPH => 6 CO2 + 7 CoA + 5 H2O + 12 NADP+ + Tetradecanoate (n-C14:0)  (cytosol)
   Genes: (k141_25_21 and k141_25_23 and k141_25_24 and k141_25_25) or (k141_233_9 and k141_25_21 and k141_25_23 and k141_25_24 and k141_25_25 and k141_25_26)

Genes: k141_233_8, k141_178_35, k141_195_36, k141_195_38, k141_195_37, k141_221_12, k141_25_21, k141_25_23, k141_25_24, k141_25_25, k141_233_9, k141_25_26